Phosphate and sulfur in an organism or community that the file does not name
Subsystem of SRR9220400.asm1 (Gibbons-Lab/2021_microbiome_course_data), a genome-scale metabolic model of an organism or community that the file does not name. It holds 8 reactions and 3 genes.
The model file names no subsystems; reactions are grouped by the subsystem or pathway that their identifiers have in BiGG, VMH, KEGG or MetaCyc, so a group may be only a fragment of its pathway.

1. FMN dependent monooxygenase  ethanesulfonate
   Ethanesulfonate + Flavin mononucleotide reduced C17H21N4O9P + O2 -> Acetaldehyde + FMN C17H19N4O9P + H2O + H+ + Sulfite  (cytosol)
   Genes: k141_124_125

2. Sulfite reductase  NADPH2, EC 1.8.1.2
   3 H2O + Hydrogen sulfide + 3 Nicotinamide adenine dinucleotide phosphate <-> 5 H+ + 3 Nicotinamide adenine dinucleotide phosphate - reduced + Sulfite  (cytosol)
   Genes: k141_108_237 or k141_108_238

3. FMN dependent monooxygenase  butanesulfonate
   Butanesulfonate + Flavin mononucleotide reduced C17H21N4O9P + O2 -> Butanal + FMN C17H19N4O9P + H2O + H+ + Sulfite  (cytosol)
   Genes: k141_124_125

4. FMN dependent monooxygenase  hexanesulfonate
   Flavin mononucleotide reduced C17H21N4O9P + Hexanesulfonate + O2 -> FMN C17H19N4O9P + H2O + H+ + Hexanal + Sulfite  (cytosol)
   Genes: k141_124_125

5. FMN dependent monooxygenase  taurine
   Flavin mononucleotide reduced C17H21N4O9P + O2 + Taurine -> Aminoacetaldehyde C2H5NO + FMN C17H19N4O9P + H2O + H+ + Sulfite  (cytosol)
   Genes: k141_124_125

6. FMN dependent monooxygenase  sulfoacetate
   Flavin mononucleotide reduced C17H21N4O9P + O2 + Sulfoacetate -> FMN C17H19N4O9P + Glyoxylate + H2O + H+ + Sulfite  (cytosol)
   Genes: k141_124_125

7. FMN dependent monooxygenase  isethionate
   Flavin mononucleotide reduced C17H21N4O9P + Isethionate + O2 -> FMN C17H19N4O9P + Glycolaldehyde + H2O + H+ + Sulfite  (cytosol)
   Genes: k141_124_125

8. FmnRD dependent monooxygenase  methanesulfonate
   Flavin mononucleotide reduced C17H21N4O9P + Methanesulfonate + O2 -> Formaldehyde + FMN C17H19N4O9P + H2O + H+ + Sulfite  (cytosol)
   Genes: k141_124_125